Microbial metabolism in diverse environments - Rhipicephalus microplus (southern cattle tick)
KEGG pathway rmp01120
Organism: Rhipicephalus microplus (southern cattle tick) (Eukaryotes > Animals > other Arthropods > Chelicerates)
The steps and any description are KEGG's general ones. This genome's genes are matched to them by orthology.
Class: Pathway map

Pentose phosphate pathway (Pentose phosphate cycle) (module M00004, complete in this genome)
(1) beta-D-Glucose 6-phosphate <=> D-Glucono-1,5-lactone 6-phosphate. beta-D-Glucose 6-phosphate + NADP+ <=> D-Glucono-1,5-lactone 6-phosphate + NADPH + H+ (R02736, EC 1.1.1.363, 1.1.1.49). Catalysed by glucose-6-phosphate 1-dehydrogenase: Zw (119174797). Alternatively: beta-D-Glucose 6-phosphate + NAD+ <=> D-Glucono-1,5-lactone 6-phosphate + NADH + H+ (R10907, EC 1.1.1.363). Catalysed by glucose-6-phosphate 1-dehydrogenase: Zw.
(2) D-Glucono-1,5-lactone 6-phosphate <=> 6-Phospho-D-gluconate. D-Glucono-1,5-lactone 6-phosphate + H2O <=> 6-Phospho-D-gluconate (R02035, EC 3.1.1.31). Catalysed by 6-phosphogluconolactonase: Pgls (119177208).
(3) 6-Phospho-D-gluconate <=> D-Ribulose 5-phosphate. 6-Phospho-D-gluconate + NADP+ <=> D-Ribulose 5-phosphate + CO2 + NADPH + H+ (R01528, EC 1.1.1.44). Catalysed by 6-phosphogluconate dehydrogenase: Pgd (119175604). Alternatively: 6-Phospho-D-gluconate + NAD+ <=> D-Ribulose 5-phosphate + CO2 + NADH + H+ (R10221, EC 1.1.1.343). Catalysed by 6-phosphogluconate dehydrogenase: Pgd.
(4) D-Ribulose 5-phosphate <=> D-Xylulose 5-phosphate (R01529, EC 5.1.3.1). Catalysed by ribulose-phosphate 3-epimerase: Rpe (119172403).
(5) From the product of step 3: D-Ribulose 5-phosphate <=> D-Ribose 5-phosphate. D-Ribose 5-phosphate <=> D-Ribulose 5-phosphate (R01056, EC 5.3.1.6). Catalysed by ribose 5-phosphate isomerase A: Rpi (119176203).
(6) D-Ribose 5-phosphate + D-Xylulose 5-phosphate <=> Sedoheptulose 7-phosphate + D-Glyceraldehyde 3-phosphate. Sedoheptulose 7-phosphate + D-Glyceraldehyde 3-phosphate <=> D-Ribose 5-phosphate + D-Xylulose 5-phosphate (R01641, EC 2.2.1.1). Catalysed by transketolase: 119174528.
(7) Sedoheptulose 7-phosphate + D-Glyceraldehyde 3-phosphate <=> D-Erythrose 4-phosphate + D-Fructose 6-phosphate (R08575, EC 2.2.1.2). Catalysed by transaldolase: Taldo (119164582).
(8) D-Erythrose 4-phosphate + D-Xylulose 5-phosphate <=> D-Fructose 6-phosphate + D-Glyceraldehyde 3-phosphate. D-Fructose 6-phosphate + D-Glyceraldehyde 3-phosphate <=> D-Erythrose 4-phosphate + D-Xylulose 5-phosphate (R01067, EC 2.2.1.1). Catalysed by transketolase: 119174528.
(9) D-Fructose 6-phosphate <=> alpha-D-Glucose 6-phosphate. alpha-D-Glucose 6-phosphate <=> D-Fructose 6-phosphate (R13199, EC 5.3.1.9). Catalysed by glucose-6-phosphate isomerase: Pgi (119176347).
(10) alpha-D-Glucose 6-phosphate <=> beta-D-Glucose 6-phosphate (R02739, EC 5.1.3.15, 5.3.1.9). Catalysed by glucose-6-phosphate 1-epimerase: 119167676, 119180580; glucose-6-phosphate isomerase: Pgi.

Reductive pentose phosphate cycle (Calvin cycle) (module M00165, partly present)
(1) CO2 + D-Ribulose 1,5-bisphosphate <=> 3-Phospho-D-glycerate. Reaction R00024. No gene is listed for this step.
(2) 3-Phospho-D-glycerate <=> 3-Phospho-D-glyceroyl phosphate. ATP + 3-Phospho-D-glycerate <=> ADP + 3-Phospho-D-glyceroyl phosphate (R01512, EC 2.7.2.3). Catalysed by phosphoglycerate kinase: Pgk (119170234).
(3) 3-Phospho-D-glyceroyl phosphate <=> D-Glyceraldehyde 3-phosphate. D-Glyceraldehyde 3-phosphate + Orthophosphate + NAD+ <=> 3-Phospho-D-glyceroyl phosphate + NADH + H+ (R01061, EC 1.2.1.12). Catalysed by glyceraldehyde 3-phosphate dehydrogenase (phosphorylating): 119171911.
(4) D-Glyceraldehyde 3-phosphate <=> Glycerone phosphate (R01015, EC 5.3.1.1). Catalysed by triosephosphate isomerase (TIM): Tpi (119182884).
(5) D-Glyceraldehyde 3-phosphate + Glycerone phosphate <=> D-Fructose 1,6-bisphosphate. D-Fructose 1,6-bisphosphate <=> Glycerone phosphate + D-Glyceraldehyde 3-phosphate (R01068, EC 4.1.2.13). Catalysed by fructose-bisphosphate aldolase, class I: Ald1 (119176078).
(6) D-Fructose 1,6-bisphosphate <=> D-Fructose 6-phosphate. Reaction R00762. No gene is listed for this step.
(7) D-Fructose 6-phosphate + D-Glyceraldehyde 3-phosphate <=> D-Erythrose 4-phosphate + D-Xylulose 5-phosphate. Reaction R01067 (119174528), as in step 8 of module M00004.
(8) D-Erythrose 4-phosphate + Glycerone phosphate <=> Sedoheptulose 1,7-bisphosphate. Sedoheptulose 1,7-bisphosphate <=> Glycerone phosphate + D-Erythrose 4-phosphate (R01829, EC 4.1.2.13). Catalysed by fructose-bisphosphate aldolase, class I: Ald1.
(9) From the product of step 7: D-Erythrose 4-phosphate + D-Fructose 6-phosphate <=> Sedoheptulose 7-phosphate + D-Glyceraldehyde 3-phosphate. Reaction R08575 (Taldo), as in step 7 of module M00004.
(10) From the product of step 8: Sedoheptulose 1,7-bisphosphate <=> Sedoheptulose 7-phosphate. Reaction R01845. No gene is listed for this step.
(11) Sedoheptulose 7-phosphate + D-Glyceraldehyde 3-phosphate <=> D-Ribose 5-phosphate + D-Xylulose 5-phosphate. Reaction R01641 (119174528), as in step 6 of module M00004.
(12) D-Ribose 5-phosphate <=> D-Ribulose 5-phosphate. Reaction R01056 (Rpi), as in step 5 of module M00004.
(13) From the product of step 11: D-Xylulose 5-phosphate <=> D-Ribulose 5-phosphate. Reaction R01529 (Rpe), as in step 4 of module M00004.
(14) D-Ribulose 5-phosphate <=> D-Ribulose 1,5-bisphosphate. Reaction R01523. No gene is listed for this step.

Further reactions
- Acetyl-CoA <=> Malonyl-CoA. ATP + Acetyl-CoA + HCO3- <=> ADP + Orthophosphate + Malonyl-CoA (R00742, EC 6.4.1.2). Catalysed by acetyl-CoA carboxylase / biotin carboxylase 1: ACC (119164092).
- 3-Hydroxypropionyl-CoA <=> Propenoyl-CoA. 3-Hydroxypropionyl-CoA <=> Propenoyl-CoA + H2O (R03045, EC 4.2.1.17). Catalysed by enoyl-CoA hydratase: 119179682.
- Propanoyl-CoA <=> (S)-Methylmalonyl-CoA. ATP + Propanoyl-CoA + HCO3- <=> ADP + Orthophosphate + (S)-Methylmalonyl-CoA (R01859, EC 6.4.1.3). Catalysed by propionyl-CoA carboxylase alpha subunit: 119175718; propionyl-CoA carboxylase beta subunit: 119159452.
- (S)-Methylmalonyl-CoA <=> (R)-Methylmalonyl-CoA. (R)-Methylmalonyl-CoA <=> (S)-Methylmalonyl-CoA (R02765, EC 5.1.99.1). Catalysed by methylmalonyl-CoA/ethylmalonyl-CoA epimerase: 119172250, 119172259.
- (R)-Methylmalonyl-CoA <=> Succinyl-CoA (R00833, EC 5.4.99.2). Catalysed by methylmalonyl-CoA mutase: 119174705.
- Succinate <=> Fumarate. Quinone + Succinate <=> Hydroquinone + Fumarate (R02164, EC 1.3.5.1). Catalysed by succinate dehydrogenase (ubiquinone) flavoprotein subunit: SdhA (119169132); succinate dehydrogenase (ubiquinone) iron-sulfur subunit: 119179326; succinate dehydrogenase (ubiquinone) cytochrome b560 subunit: 119171814; succinate dehydrogenase (ubiquinone) membrane anchor subunit: SdhD (119171678).
- Fumarate <=> (S)-Malate. (S)-Malate <=> Fumarate + H2O (R01082, EC 4.2.1.2). Catalysed by fumarate hydratase, class II: 119167516.
- Crotonoyl-CoA <=> (S)-3-Hydroxybutanoyl-CoA. (S)-3-Hydroxybutanoyl-CoA <=> Crotonoyl-CoA + H2O (R03026, EC 4.2.1.17). Catalysed by enoyl-CoA hydratase: 119179682.
- (S)-3-Hydroxybutanoyl-CoA <=> Acetoacetyl-CoA. (S)-3-Hydroxybutanoyl-CoA + NAD+ <=> Acetoacetyl-CoA + NADH + H+ (R01975, EC 1.1.1.35). Catalysed by 3-hydroxyacyl-CoA dehydrogenase: 119161536.
- Acetoacetyl-CoA <=> Acetyl-CoA. 2 Acetyl-CoA <=> CoA + Acetoacetyl-CoA (R00238, EC 2.3.1.9). Catalysed by acetyl-CoA C-acetyltransferase: Acat1 (119174488), 119180746.
- Pyruvate <=> Oxaloacetate. ATP + Pyruvate + HCO3- <=> ADP + Orthophosphate + Oxaloacetate (R00344, EC 6.4.1.1). Catalysed by pyruvate carboxylase: PCB (119166892).
- Oxaloacetate <=> (S)-Malate. (S)-Malate + NAD+ <=> Oxaloacetate + NADH + H+ (R00342, EC 1.1.1.37). Catalysed by malate dehydrogenase: Mdh1 (119167280), 119168412, 119172800, 119172801; malate dehydrogenase: Mdh2 (119172964).
- 2-Oxoglutarate <=> Isocitrate. Isocitrate + NADP+ <=> 2-Oxoglutarate + CO2 + NADPH + H+ (R00267, EC 1.1.1.42). Catalysed by isocitrate dehydrogenase: 119168347, 119174901, 119178233, 119181344.
- Isocitrate <=> cis-Aconitate. Isocitrate <=> cis-Aconitate + H2O (R01900, EC 4.2.1.3). Catalysed by aconitate hydratase: 119172490, 119179980.
- cis-Aconitate <=> Citrate. Citrate <=> cis-Aconitate + H2O (R01325, EC 4.2.1.3). Catalysed by aconitate hydratase: 119172490, 119179980.
- Citrate <=> Acetyl-CoA. ATP + Citrate + CoA <=> ADP + Orthophosphate + Acetyl-CoA + Oxaloacetate (R00352, EC 2.3.3.8). Catalysed by ATP citrate (pro-S)-lyase: ATPCL (119178791).
- (2S)-Ethylmalonyl-CoA <=> (2R)-Ethylmalonyl-CoA (R09979, EC 5.1.99.1). Catalysed by methylmalonyl-CoA/ethylmalonyl-CoA epimerase: 119172250, 119172259.
- Oxaloacetate + Acetyl-CoA <=> Citrate. Citrate + CoA <=> Acetyl-CoA + H2O + Oxaloacetate (R00351, EC 2.3.3.1). Catalysed by citrate synthase: kdn (119178559).
- Isocitrate <=> Oxalosuccinate. Isocitrate + NADP+ <=> Oxalosuccinate + NADPH + H+ (R01899, EC 1.1.1.42). Catalysed by isocitrate dehydrogenase: 119168347, 119174901, 119178233, 119181344.
- Oxalosuccinate <=> 2-Oxoglutarate. Oxalosuccinate <=> 2-Oxoglutarate + CO2 (R00268, EC 1.1.1.42). Catalysed by isocitrate dehydrogenase: 119168347, 119174901, 119178233, 119181344.
- 2-Oxoglutarate <=> L-Glutamate. L-Glutamate + NADP+ + H2O <=> 2-Oxoglutarate + Ammonia + NADPH + H+ (R00248, EC 1.4.1.3). Catalysed by glutamate dehydrogenase (NAD(P)+): 119163427, Gdh (119187836).
- Glutaryl-CoA <=> Crotonoyl-CoA. Glutaryl-CoA + Electron-transferring flavoprotein <=> Crotonoyl-CoA + Reduced electron-transferring flavoprotein + CO2 (R02488, EC 1.3.8.6). Catalysed by glutaryl-CoA dehydrogenase: 119168166.
- Glycine <=> L-Serine. 5,10-Methylenetetrahydrofolate + Glycine + H2O <=> Tetrahydrofolate + L-Serine (R00945, EC 2.1.2.1). Catalysed by glycine hydroxymethyltransferase: 119172034, Shmt (119180257).
- Hydroxypyruvate <=> D-Glycerate. D-Glycerate + NAD+ <=> Hydroxypyruvate + NADH + H+ (R01388, EC 1.1.1.81). Catalysed by glyoxylate/hydroxypyruvate reductase: 119161348, 119167003.
- D-Glycerate <=> 2-Phospho-D-glycerate. D-Glycerate + ATP <=> 2-Phospho-D-glycerate + ADP (R08572, EC 2.7.1.165). Catalysed by glycerate 2-kinase: 119173510.
- 2-Phospho-D-glycerate <=> Phosphoenolpyruvate. 2-Phospho-D-glycerate <=> Phosphoenolpyruvate + H2O (R00658, EC 4.2.1.11). Catalysed by enolase 1/2/3: Eno (119176324).
- 5-Carboxy-2-pentenoyl-CoA <=> (3S)-3-Hydroxyadipyl-CoA. 5-Carboxy-2-pentenoyl-CoA + H2O <=> (3S)-3-Hydroxyadipyl-CoA (R06942, EC 4.2.1.17). Catalysed by enoyl-CoA hydratase: 119179682.
- (3S)-3-Hydroxyadipyl-CoA <=> 3-Oxoadipyl-CoA. (3S)-3-Hydroxyadipyl-CoA + NAD+ <=> 3-Oxoadipyl-CoA + NADH + H+ (R06941, EC 1.1.1.35). Catalysed by 3-hydroxyacyl-CoA dehydrogenase: 119161536.
- Oxaloacetate <=> L-Aspartate. L-Aspartate + 2-Oxoglutarate <=> Oxaloacetate + L-Glutamate (R00355, EC 2.6.1.1). Catalysed by aspartate aminotransferase, cytoplasmic: Got1 (119175847); aspartate aminotransferase, mitochondrial: Got2 (119174832).
- Pyruvate <=> L-Alanine. L-Alanine + 2-Oxoglutarate <=> Pyruvate + L-Glutamate (R00258, EC 2.6.1.2). Catalysed by alanine transaminase: 119160859, 119176180.
- Acetate <=> Acetyl-CoA. ATP + Acetate + CoA <=> AMP + Diphosphate + Acetyl-CoA (R00235, EC 6.2.1.1). Catalysed by acetyl-CoA synthetase: 119159414, AcCoAS (119163340).
- Formate + Tetrahydrofolate <=> 10-Formyltetrahydrofolate. Tetrahydrofolate + Formate + ATP <=> ADP + Orthophosphate + 10-Formyltetrahydrofolate (R00943, EC 6.3.4.3). Catalysed by methylenetetrahydrofolate dehydrogenase (NADP+) / methenyltetrahydrofolate cyclohydrolase / formyltetrahydrofolate synthetase: pug (119164035).
- 10-Formyltetrahydrofolate <=> 5,10-Methenyltetrahydrofolate. 5,10-Methenyltetrahydrofolate + H2O <=> 10-Formyltetrahydrofolate + H+ (R01655, EC 3.5.4.9). Catalysed by methylenetetrahydrofolate dehydrogenase (NADP+) / methenyltetrahydrofolate cyclohydrolase / formyltetrahydrofolate synthetase: pug.
- 5,10-Methenyltetrahydrofolate <=> 5,10-Methylenetetrahydrofolate. 5,10-Methylenetetrahydrofolate + NADP+ <=> 5,10-Methenyltetrahydrofolate + NADPH (R01220, EC 1.5.1.5). Catalysed by methylenetetrahydrofolate dehydrogenase (NADP+) / methenyltetrahydrofolate cyclohydrolase / formyltetrahydrofolate synthetase: pug.
- (2R)-3-Sulfolactate <=> 3-Sulfopyruvate. (2R)-3-Sulfolactate + NAD+ <=> 3-Sulfopyruvate + NADH + H+ (R07136, EC 1.1.1.37). Catalysed by malate dehydrogenase: Mdh1, 119168412, 119172800, 119172801; malate dehydrogenase: Mdh2.
- 3-Oxopropanoate <=> Acetyl-CoA. 3-Oxopropanoate + CoA + NAD+ <=> Acetyl-CoA + CO2 + NADH + H+ (R00705, EC 1.2.1.18, 1.2.1.27). Catalysed by malonate-semialdehyde dehydrogenase (acetylating) / methylmalonate-semialdehyde dehydrogenase: 119166996.
- 3-Oxopropanoate <=> Acetyl-CoA. 3-Oxopropanoate + CoA + NADP+ <=> Acetyl-CoA + CO2 + NADPH + H+ (R00706, EC 1.2.1.18). Catalysed by malonate-semialdehyde dehydrogenase (acetylating) / methylmalonate-semialdehyde dehydrogenase: 119166996.
- Glycerone <=> Glycerone phosphate. ATP + Glycerone <=> ADP + Glycerone phosphate (R01011, EC 2.7.1.29). Catalysed by triose/dihydroxyacetone kinase / FAD-AMP lyase (cyclizing): 119164289.
- D-Fructose 6-phosphate <=> D-Fructose 1,6-bisphosphate. ATP + D-Fructose 6-phosphate <=> ADP + D-Fructose 1,6-bisphosphate (R00756, EC 2.7.1.11). Catalysed by 6-phosphofructokinase 1: Pfk (119169688).
- (S)-Malate <=> Pyruvate + CO2. (S)-Malate + NADP+ <=> Pyruvate + CO2 + NADPH + H+ (R00216, EC 1.1.1.40). Catalysed by malate dehydrogenase (oxaloacetate-decarboxylating)(NADP+): 119174261.
- Acetaldehyde <=> Acetate. Acetaldehyde + NAD+ + H2O <=> Acetate + NADH + H+ (R00710, EC 1.2.1.3). Catalysed by aldehyde dehydrogenase (NAD+): 119159477, 119163921, 119163944, 119169147, 119187157, 119187513; aldehyde dehydrogenase family 7 member A1: Aldh7A1 (119184540).
- Acetaldehyde <=> Acetate. Acetaldehyde + NADP+ + H2O <=> Acetate + NADPH + H+ (R00711, EC 1.2.1.5). Catalysed by aldehyde dehydrogenase (NAD(P)+): Aldh-III (119180935).
- Glycolate <=> Glyoxylate. Glycolate + NADP+ <=> Glyoxylate + NADPH + H+ (R00465, EC 1.1.1.79). Catalysed by glyoxylate/hydroxypyruvate reductase: 119161348, 119167003.
- Glycolate <=> Glyoxylate. Glycolate + Oxygen <=> Glyoxylate + Hydrogen peroxide (R00475, EC 1.1.3.15). Catalysed by (S)-2-hydroxy-acid oxidase: 119163120, 119163121, 119164668, 119164669, 119168590, 119170787, 119179158, 119179424, 119179425, 119179704, 119179936, 119180312, 119186108, 119187728.
- Succinate <=> Succinyl-CoA. ITP + Succinate + CoA <=> IDP + Orthophosphate + Succinyl-CoA (R00727, EC 6.2.1.4). Catalysed by succinyl-CoA synthetase alpha subunit: Scsalpha1 (119175819); succinyl-CoA synthetase beta subunit: ScsbetaG (119175050), ScsbetaA (119178746).
- Fumarate + Acetoacetate <=> 4-Fumarylacetoacetate. Acetoacetate + Fumarate <=> 4-Fumarylacetoacetate + H2O (R01364, EC 3.7.1.2). Catalysed by fumarylacetoacetase: Faa (119172238).
- Pyruvate <=> Phosphoenolpyruvate. ATP + Pyruvate <=> ADP + Phosphoenolpyruvate (R00200, EC 2.7.1.40). Catalysed by pyruvate kinase: 119172236.
- Pyruvate <=> Acetyl-CoA. Pyruvate + CoA + NAD+ <=> Acetyl-CoA + CO2 + NADH + H+ (R00209, EC 1.2.1.104). Catalysed by pyruvate dehydrogenase E1 component subunit alpha: 119174428; pyruvate dehydrogenase E1 component subunit beta: Pdhb (119176879); dihydrolipoyl dehydrogenase: 119173917; pyruvate dehydrogenase E2 component (dihydrolipoyllysine-residue acetyltransferase): muc (119170518).
- Succinate semialdehyde <=> Succinate. Succinate semialdehyde + NAD+ + H2O <=> Succinate + NADH + H+ (R00713, EC 1.2.1.24). Catalysed by succinate-semialdehyde dehydrogenase: Ssadh (119174463).
- Oxaloacetate <=> Phosphoenolpyruvate. GTP + Oxaloacetate <=> GDP + Phosphoenolpyruvate + CO2 (R00431, EC 4.1.1.32). Catalysed by phosphoenolpyruvate carboxykinase (GTP): 119176912, 119177078.
- Oxaloacetate <=> Phosphoenolpyruvate. ITP + Oxaloacetate <=> IDP + Phosphoenolpyruvate + CO2 (R00726, EC 4.1.1.32). Catalysed by phosphoenolpyruvate carboxykinase (GTP): 119176912, 119177078.
- L-Glutamate <=> L-Glutamine. 2 L-Glutamate + NAD+ <=> L-Glutamine + 2-Oxoglutarate + NADH + H+ (R00093, EC 1.4.1.14). Catalysed by glutamate synthase (NADH): 119174150.
- L-Glutamate <=> 2-Oxoglutarate. L-Glutamate + NAD+ + H2O <=> 2-Oxoglutarate + Ammonia + NADH + H+ (R00243, EC 1.4.1.3). Catalysed by glutamate dehydrogenase (NAD(P)+): 119163427, Gdh.
- 2-Oxoglutarate <=> Succinyl-CoA. 2-Oxoglutarate + CoA + NAD+ <=> Succinyl-CoA + CO2 + NADH + H+ (R08549, EC 1.2.1.105). Catalysed by 2-oxoglutarate dehydrogenase E1 component: Ogdh (119161032); dihydrolipoyl dehydrogenase: 119173917; 2-oxoglutarate dehydrogenase E2 component (dihydrolipoamide succinyltransferase): 119166853.
- L-Glutamate <=> 4-Aminobutanoate. L-Glutamate <=> 4-Aminobutanoate + CO2 (R00261, EC 4.1.1.15). Catalysed by glutamate decarboxylase: Gad1 (119171368).
- 4-Aminobutanoate <=> Succinate semialdehyde. 4-Aminobutanoate + 2-Oxoglutarate <=> Succinate semialdehyde + L-Glutamate (R01648, EC 2.6.1.19). Catalysed by 4-aminobutyrate aminotransferase / (S)-3-amino-2-methylpropionate transaminase: Gabat (119181924).
- L-Glutamate <=> L-Glutamyl-tRNA(Glu). tRNA(Glu) + L-Glutamate + ATP <=> L-Glutamyl-tRNA(Glu) + Diphosphate + AMP (R05578, EC 6.1.1.17). Catalysed by glutamyl-tRNA synthetase: GluRS-m (119159697); bifunctional glutamyl/prolyl-tRNA synthetase: 119169833.
- Isocitrate <=> 2-Oxoglutarate. Isocitrate + NAD+ <=> 2-Oxoglutarate + CO2 + NADH + H+ (R00709, EC 1.1.1.41). Catalysed by isocitrate dehydrogenase (NAD+): Idh3a (119159431), Idh3g (119174470), 119175872, 119180839, 119181042.
- 3-Phospho-D-glycerate <=> 3-Phosphonooxypyruvate. 3-Phospho-D-glycerate + NAD+ <=> 3-Phosphonooxypyruvate + NADH + H+ (R01513, EC 1.1.1.95). Catalysed by D-3-phosphoglycerate dehydrogenase / 2-oxoglutarate reductase: 119159589.
- D-Ribose 5-phosphate <=> 5-Phospho-alpha-D-ribose 1-diphosphate. ATP + D-Ribose 5-phosphate <=> AMP + 5-Phospho-alpha-D-ribose 1-diphosphate (R01049, EC 2.7.6.1). Catalysed by ribose-phosphate pyrophosphokinase: Prps (119178058).
- L-2-Aminoadipate 6-semialdehyde <=> L-2-Aminoadipate. L-2-Aminoadipate 6-semialdehyde + NAD+ + H2O <=> L-2-Aminoadipate + NADH + H+ (R03102, EC 1.2.1.31). Catalysed by aldehyde dehydrogenase family 7 member A1: Aldh7A1.
- L-2-Aminoadipate 6-semialdehyde <=> L-2-Aminoadipate. L-2-Aminoadipate 6-semialdehyde + NADP+ + H2O <=> L-2-Aminoadipate + NADPH + H+ (R03103, EC 1.2.1.31). Catalysed by aldehyde dehydrogenase family 7 member A1: Aldh7A1.
- L-Serine <=> 5,10-Methylenetetrahydromethanopterin. L-Serine + 5,6,7,8-Tetrahydromethanopterin <=> 5,10-Methylenetetrahydromethanopterin + Glycine + H2O (R09099, EC 2.1.2.1). Catalysed by glycine hydroxymethyltransferase: 119172034, Shmt.
- 2-Phospho-D-glycerate <=> 3-Phospho-D-glycerate (R01518, EC 5.4.2.12). Catalysed by 2,3-bisphosphoglycerate-independent phosphoglycerate mutase: 119172891.
- alpha-D-Glucose 6-phosphate <=> beta-D-Fructose 6-phosphate (R02740, EC 5.3.1.9). Catalysed by glucose-6-phosphate isomerase: Pgi.
- Homogentisate <=> 4-Maleylacetoacetate. Homogentisate + Oxygen <=> 4-Maleylacetoacetate (R02519, EC 1.13.11.5). Catalysed by homogentisate 1,2-dioxygenase: 119174293, 119174294.
- 4-Maleylacetoacetate <=> 4-Fumarylacetoacetate (R03181, EC 5.2.1.2). Catalysed by maleylacetoacetate isomerase: 119167199, 119167200, 119167364, 119167412, 119168456, 119182721, 119186867.
- 3-Fumarylpyruvate <=> Fumarate + Pyruvate. 3-Fumarylpyruvate + H2O <=> Fumarate + Pyruvate (R01085, EC 3.7.1.5). Catalysed by acylpyruvate hydrolase: 119167316.
- S-(Hydroxymethyl)glutathione <=> S-Formylglutathione. S-(Hydroxymethyl)glutathione + NAD+ <=> S-Formylglutathione + NADH + H+ (R06983, EC 1.1.1.284). Catalysed by S-(hydroxymethyl)glutathione dehydrogenase / alcohol dehydrogenase: Fdh (119161286), 119162091.
- S-Formylglutathione <=> Formate. S-Formylglutathione + H2O <=> Formate + Glutathione (R00527, EC 3.1.2.12). Catalysed by S-formylglutathione hydrolase: 119187512.
- Urea <=> HCO3- + Ammonia. Urea + 2 H2O <=> HCO3- + 2 Ammonia (R13420, EC 3.5.1.5). Catalysed by urease: 119176632.
- Ammonia <=> L-Glutamine. ATP + L-Glutamate + Ammonia <=> ADP + Orthophosphate + L-Glutamine (R00253, EC 6.3.1.2). Catalysed by glutamine synthetase: 119163086, 119172444, 119179496, 119179506, 119179513, 119187887.
- 3'-Phosphoadenylyl sulfate <=> Adenylyl sulfate. 3'-Phosphoadenylyl sulfate + H2O <=> Adenylyl sulfate + Orthophosphate (R00508, EC 3.1.3.7). Catalysed by 3'(2'), 5'-bisphosphate nucleotidase: 119166891; Golgi-resident PAP phosphatase: 119163298.
- Sulfite <=> Sulfate. Sulfite + Oxygen + H2O <=> Sulfate + Hydrogen peroxide (R00533, EC 1.8.3.1). Catalysed by sulfite oxidase: shop (119174985).
- Hydrogen sulfide <=> S-Sulfanylglutathione. Hydrogen sulfide + Glutathione + Quinone <=> S-Sulfanylglutathione + Hydroquinone (R11929, EC 1.8.5.8). Catalysed by eukaryotic sulfide quinone oxidoreductase: Sqor (119172112).
- S-Sulfanylglutathione <=> Sulfite. S-Sulfanylglutathione + Oxygen + H2O <=> Glutathione + Sulfite (R08678, EC 1.13.11.18). Catalysed by sulfur dioxygenase: 119171673.
- Methanethiol <=> Hydrogen sulfide. Methanethiol + Oxygen + H2O <=> Hydrogen sulfide + Formaldehyde + Hydrogen peroxide (R01851, EC 1.8.3.4). Catalysed by methanethiol oxidase: 119171725, 119171726.
- D-Glucose 1-phosphate <=> UDP-glucose. UTP + D-Glucose 1-phosphate <=> Diphosphate + UDP-glucose (R00289, EC 2.7.7.9). Catalysed by UTP--glucose-1-phosphate uridylyltransferase: UGP (119167518).
- UDP-glucose <=> UDP-glucuronate. UDP-glucose + H2O + 2 NAD+ <=> UDP-glucuronate + 2 NADH + 2 H+ (R00286, EC 1.1.1.22). Catalysed by UDPglucose 6-dehydrogenase: sgl (119161424).
- O-Phospho-L-serine <=> L-Serine. O-Phospho-L-serine + H2O <=> L-Serine + Orthophosphate (R00582, EC 3.1.3.3). Catalysed by phosphoserine phosphatase: 119184205.
- Ethanol <=> Acetaldehyde. Ethanol + NAD+ <=> Acetaldehyde + NADH + H+ (R00754, EC 1.1.1.1). Catalysed by S-(hydroxymethyl)glutathione dehydrogenase / alcohol dehydrogenase: Fdh, 119162091.
- D-Fructose 1-phosphate <=> Glycerone phosphate. D-Fructose 1-phosphate <=> Glycerone phosphate + D-Glyceraldehyde (R02568, EC 4.1.2.13). Catalysed by fructose-bisphosphate aldolase, class I: Ald1.
- D-Glucono-1,5-lactone <=> D-Gluconic acid. D-Glucono-1,5-lactone + H2O <=> D-Gluconic acid (R01519, EC 3.1.1.17). Catalysed by gluconolactonase: 119163167, 119163170, 119163171, 119163473, 119164860, 119165563.
- beta-D-Glucose <=> beta-D-Glucose 6-phosphate. ATP + beta-D-Glucose <=> ADP + beta-D-Glucose 6-phosphate (R01600, EC 2.7.1.1). Catalysed by hexokinase: 119174351, Hex-A (119175891).
- beta-D-Glucose <=> beta-D-Glucose 6-phosphate. beta-D-Glucose + ADP <=> beta-D-Glucose 6-phosphate + AMP (R09086, EC 2.7.1.147). Catalysed by ADP-dependent glucokinase: 119164142.
- alpha-D-Glucose <=> alpha-D-Glucose 6-phosphate. ATP + alpha-D-Glucose <=> ADP + alpha-D-Glucose 6-phosphate (R01786, EC 2.7.1.1). Catalysed by hexokinase: 119174351, Hex-A.
- alpha-D-Glucose <=> alpha-D-Glucose 6-phosphate. alpha-D-Glucose + ADP <=> alpha-D-Glucose 6-phosphate + AMP (R09085, EC 2.7.1.147). Catalysed by ADP-dependent glucokinase: 119164142.
- D-Glucose 1-phosphate <=> alpha-D-Glucose 6-phosphate (R00959, EC 5.4.2.2). Catalysed by phosphoglucomutase: 119181323; phosphoglucomutase / phosphopentomutase: 119169973, Pgm2a (119169974).
- Butanoyl-CoA <=> Crotonoyl-CoA. Butanoyl-CoA + FAD <=> FADH2 + Crotonoyl-CoA (R01175, EC 1.3.8.1). Catalysed by butyryl-CoA dehydrogenase: Arc42 (119174398).
- Benzoyl phosphate <=> Benzoate. Benzoyl phosphate + H2O <=> Benzoate + Orthophosphate (R01421, EC 3.6.1.7). Catalysed by acylphosphatase: 119186161.
- Pyridoxamine <=> Pyridoxal. Pyridoxamine + H2O + Oxygen <=> Pyridoxal + Ammonia + Hydrogen peroxide (R01710, EC 1.4.3.5). Catalysed by pyridoxamine 5'-phosphate oxidase: 119188218.
- Pyridoxine <=> Pyridoxal. Pyridoxine + Oxygen <=> Pyridoxal + Hydrogen peroxide (R01711, EC 1.4.3.5). Catalysed by pyridoxamine 5'-phosphate oxidase: 119188218.
- L-Threonine <=> Glycine. L-Threonine <=> Glycine + Acetaldehyde (R00751, EC 4.1.2.48). Catalysed by threonine aldolase: 119161844, 119179577, 119179899.
- epsilon-Caprolactone <=> 6-Hydroxyhexanoic acid. epsilon-Caprolactone + H2O <=> 6-Hydroxyhexanoic acid (R03751, EC 3.1.1.17). Catalysed by gluconolactonase: 119163167, 119163170, 119163171, 119163473, 119164860, 119165563.
- 3-Hydroxy-3-(4-methylpent-3-en-1-yl)glutaryl-CoA <=> 7-Methyl-3-oxo-6-octenoyl-CoA. 3-Hydroxy-3-(4-methylpent-3-en-1-yl)glutaryl-CoA <=> 7-Methyl-3-oxo-6-octenoyl-CoA + Acetate (R08090, EC 4.1.3.4). Catalysed by hydroxymethylglutaryl-CoA lyase: Hmgcl (119169103).
- 3-Hydroxy-5-methylhex-4-enoyl-CoA <=> 5-Methyl-3-oxo-4-hexenoyl-CoA. 3-Hydroxy-5-methylhex-4-enoyl-CoA + NAD+ <=> 5-Methyl-3-oxo-4-hexenoyl-CoA + NADH + H+ (R08094, EC 1.1.1.35). Catalysed by 3-hydroxyacyl-CoA dehydrogenase: 119161536.
- O-Phospho-L-serine <=> 3-Phosphonooxypyruvate. O-Phospho-L-serine + 2-Oxoglutarate <=> 3-Phosphonooxypyruvate + L-Glutamate (R04173, EC 2.6.1.52). Catalysed by phosphoserine aminotransferase: 119172239.
- Chloroacetaldehyde <=> Chloroacetic acid. Chloroacetaldehyde + NAD+ + H2O <=> Chloroacetic acid + NADH + H+ (R05286, EC 1.2.1.3). Catalysed by aldehyde dehydrogenase (NAD+): 119159477, 119163921, 119163944, 119169147, 119187157, 119187513.
- trans-3-Chloro-2-propene-1-ol <=> trans-3-Chloroallyl aldehyde. trans-3-Chloro-2-propene-1-ol + NAD+ <=> trans-3-Chloroallyl aldehyde + NADH + H+ (R05233, EC 1.1.1.1). Catalysed by S-(hydroxymethyl)glutathione dehydrogenase / alcohol dehydrogenase: Fdh, 119162091.
- trans-3-Chloroallyl aldehyde <=> trans-3-Chloroacrylic acid. trans-3-Chloroallyl aldehyde + H2O <=> trans-3-Chloroacrylic acid + 2 H+ (R05237, EC 1.2.1.3). Catalysed by aldehyde dehydrogenase (NAD+): 119159477, 119163921, 119163944, 119169147, 119187157, 119187513.
- cis-3-Chloro-2-propene-1-ol <=> cis-3-Chloroallyl aldehyde. cis-3-Chloro-2-propene-1-ol + NAD+ <=> cis-3-Chloroallyl aldehyde + NADH + H+ (R05234, EC 1.1.1.1). Catalysed by S-(hydroxymethyl)glutathione dehydrogenase / alcohol dehydrogenase: Fdh, 119162091.
- cis-3-Chloroallyl aldehyde <=> cis-3-Chloroacrylic acid. cis-3-Chloroallyl aldehyde + H2O <=> cis-3-Chloroacrylic acid + 2 H+ (R05238, EC 1.2.1.3). Catalysed by aldehyde dehydrogenase (NAD+): 119159477, 119163921, 119163944, 119169147, 119187157, 119187513.
- Phenylacetaldehyde <=> Phenylacetic acid. Phenylacetaldehyde + NAD+ + H2O <=> Phenylacetic acid + NADH + H+ (R02536, EC 1.2.1.5). Catalysed by aldehyde dehydrogenase (NAD(P)+): Aldh-III.
- Phenylacetaldehyde <=> Phenylacetic acid. Phenylacetaldehyde + NADP+ + H2O <=> Phenylacetic acid + NADPH + H+ (R02537, EC 1.2.1.5). Catalysed by aldehyde dehydrogenase (NAD(P)+): Aldh-III.
- 1-Hydroxymethylnaphthalene <=> 1-Naphthaldehyde. 1-Hydroxymethylnaphthalene + NAD+ <=> 1-Naphthaldehyde + NADH + H+ (R06917, EC 1.1.1.1). Catalysed by S-(hydroxymethyl)glutathione dehydrogenase / alcohol dehydrogenase: Fdh, 119162091.
- (2-Naphthyl)methanol <=> 2-Naphthaldehyde. (2-Naphthyl)methanol + NAD+ <=> 2-Naphthaldehyde + NADH + H+ (R06927, EC 1.1.1.1). Catalysed by S-(hydroxymethyl)glutathione dehydrogenase / alcohol dehydrogenase: Fdh, 119162091.
- Citronellyl-CoA <=> Geranoyl-CoA. Citronellyl-CoA + Acceptor <=> Geranoyl-CoA + Reduced acceptor (R08089, EC 1.3.99.-). Catalysed by citronellyl-CoA dehydrogenase: 119171958.
- L-Fuconate <=> 2-Dehydro-3-deoxy-L-fuconate. L-Fuconate <=> 2-Dehydro-3-deoxy-L-fuconate + H2O (R03688, EC 4.2.1.68). Catalysed by L-fuconate dehydratase: 119163752.

Other genes on the map
- Amacr (119188303): LOW QUALITY PROTEIN: alpha-methylacyl-CoA racemase-like [K01796; EC 5.1.99.4]
- 119172465: pyruvate dehydrogenase protein X component-like [K13997]

Modules complete in this genome
- Pentose phosphate pathway (Pentose phosphate cycle) (M00004)
- Pentose phosphate pathway, oxidative phase, glucose-6P => ribulose-5P (M00006)
- Pentose phosphate pathway, non-oxidative phase, fructose-6P => ribose-5P (M00007)
